One subsystem of B_longum_subsp_longum (behzadk/ParaGEM), a genome-scale metabolic model of an organism or community that the file does not name: 19 reactions and 21 genes.
The model file names no subsystems; reactions are grouped by the subsystem or pathway that their identifiers have in BiGG, VMH, KEGG or MetaCyc, so a group may be only a fragment of its pathway.

- D-Erythrose 4-phosphate + H2O + Phosphoenolpyruvate -> 2-Dehydro-3-deoxy-D-arabino-heptonate 7-phosphate + Phosphate in the cytosol. 3-deoxy-D-arabino-heptulosonate 7-phosphate synthetase (EC 2.5.1.54), encoded by DSM20219_01175 or DSM20219_01176.
- 2-Dehydro-3-deoxy-D-arabino-heptonate 7-phosphate -> 3-Dehydroquinate + Phosphate in the cytosol. 3-dehydroquinate synthase (EC 4.2.3.4), encoded by DSM20219_01505.
- 3-Dehydroquinate -> 3-Dehydroshikimate + H2O in the cytosol. 3-dehydroquinate dehydratase, irreversible (EC 4.2.1.10), encoded by DSM20219_01504 or DSM20219_01656.
- 3-Dehydroshikimate + H+ + NADPH <-> NADP+ + Shikimate in the cytosol. Shikimate dehydrogenase (EC 1.1.1.282), encoded by DSM20219_01058.
- ATP + Shikimate -> ADP + H+ + Shikimate 5-phosphate in the cytosol. Shikimate kinase (EC 2.7.1.71), no gene assigned.
- Phosphoenolpyruvate + Shikimate 5-phosphate <-> 5-O-(1-Carboxyvinyl)-3-phosphoshikimate + Phosphate in the cytosol. 3-phosphoshikimate 1-carboxyvinyltransferase (EC 2.5.1.19), encoded by DSM20219_01611.
- 5-O-(1-Carboxyvinyl)-3-phosphoshikimate -> Chorismate + Phosphate in the cytosol. Chorismate synthase (EC 4.2.3.5), encoded by DSM20219_01506.
- Chorismate + L-Glutamine -> Anthranilate + L-Glutamate + H+ + Pyruvate in the cytosol. Anthranilate synthase (EC 4.1.3.27), encoded by DSM20219_01074 or DSM20219_01122.
- Anthranilate + 5-Phospho-alpha-D-ribose 1-diphosphate -> Diphosphate + N-(5-Phospho-D-ribosyl)anthranilate in the cytosol. Anthranilate phosphoribosyltransferase (EC 2.4.2.18), encoded by DSM20219_00107.
- N-(5-Phospho-D-ribosyl)anthranilate -> 1-(2-Carboxyphenylamino)-1-deoxy-D-ribulose 5-phosphate in the cytosol. Phosphoribosylanthranilate isomerase (irreversible) (EC 5.3.1.24), encoded by DSM20219_01996.
- 1-(2-Carboxyphenylamino)-1-deoxy-D-ribulose 5-phosphate + H+ -> C'-(3-Indolyl)-glycerol 3-phosphate + CO2 + H2O in the cytosol. Indole-3-glycerol-phosphate synthase (EC 4.1.1.48), no gene assigned.
- C'-(3-Indolyl)-glycerol 3-phosphate + L-Serine -> Glyceraldehyde 3-phosphate + H2O + L-Tryptophan in the cytosol. Tryptophan synthase (indoleglycerol phosphate) (EC 4.2.1.20), encoded by DSM20219_01379 and DSM20219_01380.
- C'-(3-Indolyl)-glycerol 3-phosphate -> Glyceraldehyde 3-phosphate + Indole in the cytosol. Tryptophan synthase (indoleglycerol phosphate) (EC 4.2.1.20), encoded by DSM20219_01379 and DSM20219_01380.
- Indole + L-Serine -> H2O + L-Tryptophan in the cytosol. Tryptophan synthase (indole) (EC 4.2.1.20), encoded by DSM20219_01379 and DSM20219_01380.
- 2-Oxoglutarate + L-Phenylalanine <-> L-Glutamate + Phenylpyruvate in the cytosol. Phenylalanine transaminase (EC 2.6.1.9), encoded by DSM20219_00179 or DSM20219_01415 or DSM20219_01791 or DSM20219_01954.
- 2-Oxoglutarate + L-Tyrosine <-> 3-(4-Hydroxyphenyl)pyruvate + L-Glutamate in the cytosol. Tyrosine transaminase (EC 2.6.1.1, 2.6.1.5, 2.6.1.57), encoded by DSM20219_00179 or DSM20219_01415 or DSM20219_01954.
- Chorismate -> Prephenate in the cytosol. Chorismate mutase (EC 5.4.99.5), encoded by DSM20219_00066 or DSM20219_01235.
- NAD+ + Prephenate -> 3-(4-Hydroxyphenyl)pyruvate + CO2 + NADH in the cytosol. Prephenate dehydrogenase (EC 1.3.1.12), encoded by DSM20219_00067 or DSM20219_01235. Closed in the default model.
- H+ + Prephenate -> CO2 + H2O + Phenylpyruvate in the cytosol. Prephenate dehydratase (EC 4.2.1.91), encoded by DSM20219_00066.

Subsystem: Tyrosine, Tryptophan, and Phenylalanine Metabolism